Organism: Homo sapiens
Category: Metabolite Pathway / Metabolic

Summary:
A triglyceride (TG, triacylglycerol, TAG, or triacylglyceride) is an ester derived from glycerol and three fatty acids. Triglycerides are the main constituents of body fat in humans and other animals, as well as vegetable fat. They are also present in the blood to enable the bidirectional transference of adipose fat and blood glucose from the liver, and are a major component of human skin oils. (Wikipedia) De novo biosynthesis of triglycerides is also known as the phosphatidic acid pathway, and it is mainly associated with the liver and adipose tissue. All membrane-localized enzymes are coloured dark green in the image. First, dihydroxyacetone phosphate (or glycerone phosphate) from glycolysis is used by the cytosolic enzyme glycerol-3-phosphate dehydrogenase [NAD(+)] to synthesize sn-glycerol 3-phosphate. Second, the mitochondrial outer membrane enzyme glycerol-3-phosphate acyltransferase esterifies an acyl-group to the sn-1 position of sn-glycerol 3-phosphate to form 1-acyl-sn-glycerol 3-phosphate (lysophosphatidic acid or LPA). The next three steps are localized to the endoplasmic reticulum membrane. The enzyme 1-acyl-sn-glycerol-3-phosphate acyltransferase converts LPA into phosphatidic acid (1,2-diacyl-sn-glycerol 3-phosphate) by esterifying an acyl-group to the sn-2 position of the glycerol backbone. Next, magnesium-dependent phosphatidate phosphatase catalyzes the conversion of phosphatidic acid into diacylglycerol. Last, the enzyme diacylglycerol O-acyltransferase synthesizes triacylglycerol from diacylglycerol and a fatty acyl-CoA.

Proteins:
1-acyl-sn-glycerol-3-phosphate acyltransferase alpha (AGPAT1, Q99943); Diacylglycerol O-acyltransferase 1 (DGAT1, O75907); Glycerol-3-phosphate acyltransferase 1, mitochondrial (GPAM, Q9HCL2); Glycerol-3-phosphate dehydrogenase [NAD(+)], cytoplasmic (GPD1, P21695); Phosphatidate phosphatase LPIN1 (LPIN1, Q14693)

Metabolites:
Adrenoyl-CoA; Coenzyme A; DG(18:0/18:2(9Z,12Z)/0:0); Dihydroxyacetone phosphate; Glycerol 3-phosphate; Hydrogen Ion; LPA(18:0/0:0); Linoleoyl-CoA; NAD; NADH; PA(18:0/18:2(9Z,12Z)); Phosphate; Stearoyl-CoA; TG(18:0/18:2(9Z,12Z)/22:4(7Z,10Z,13Z,16Z)); Water

Steps:
1. NADH + Dihydroxyacetone phosphate + Hydrogen Ion => NAD + Glycerol 3-phosphate; enzyme: Glycerol-3-phosphate dehydrogenase [NAD(+)], cytoplasmic (GPD1)
2. Stearoyl-CoA + Glycerol 3-phosphate => Coenzyme A + LPA(18:0/0:0); enzyme: Glycerol-3-phosphate acyltransferase 1, mitochondrial (GPAM)
3. Linoleoyl-CoA + LPA(18:0/0:0) => Coenzyme A + PA(18:0/18:2(9Z,12Z)); enzyme: 1-acyl-sn-glycerol-3-phosphate acyltransferase alpha (AGPAT1)
4. Water + PA(18:0/18:2(9Z,12Z)) => DG(18:0/18:2(9Z,12Z)/0:0) + Phosphate; enzyme: Phosphatidate phosphatase LPIN1 (LPIN1)
5. DG(18:0/18:2(9Z,12Z)/0:0) + Adrenoyl-CoA => Coenzyme A + TG(18:0/18:2(9Z,12Z)/22:4(7Z,10Z,13Z,16Z)); enzyme: Diacylglycerol O-acyltransferase 1 (DGAT1)

Linked pathways:
Glycolysis via Dihydroxyacetone phosphate

References:
PMID 18238778, PMID 21873652, PMID 16214399, PMID 8944226, PMID 24549054, PMID 7772607, PMID 14702039, PMID 17974005

Pathway: De Novo Triacylglycerol Biosynthesis TG(18:0/18:2(9Z,12Z)/22:4(7Z,10Z,13Z,16Z)) (SMP0018592, PW019467)